One subsystem of Duganella_sp_CF402_proteins_newids (pranjan77/syncom_tests), a genome-scale metabolic model of Duganella sp. CF402: 3 reactions and 1 gene.
The model file names no subsystems; reactions are grouped by the subsystem or pathway that their identifiers have in BiGG, VMH, KEGG or MetaCyc, so a group may be only a fragment of its pathway.

1. APAT_1
   ATP + Propionate (n-C3:0) <-> Propionyladenylate + Diphosphate  (cytosol)

2. PACPT_1
   CoA + Propionyladenylate <-> AMP + Propanoyl-CoA  (cytosol)

3. PPNDH2
   FAD + Propanoyl-CoA <-> FADH2 + Propenoyl-CoA  (cytosol)
   Genes: Duganella_sp_CF402_Ga0066743_4090

Subsystem: Propanoate metabolism